Zeatin biosynthesis in Leptolyngbya sp. PCC 7376
Subsystem of Path2Models BMID000000142119, a genome-scale metabolic model of Leptolyngbya sp. PCC 7376. It holds 1 reaction and 1 gene.
The model assigns no subsystems; reactions are grouped by the KEGG pathway of their KEGG reaction, so a group may be only a fragment of its pathway. Arrows are two-way because the pipeline did not curate directions.

- Dimethylallyl diphosphate + polynucleotide <=> diphosphate(3-) + tRNA containing 6-isopentenyladenosine in the intracellular. delta2-isopentenyl-diphosphate:tRNA isopentenyltransferase (EC 2.5.1.75, 2.5.1.8), encoded by Lepto7376_2045.